CoA synthesis in Escherichia coli P0299917 5
Subsystem of AGORA2 Escherichia coli P0299917 5, a genome-scale metabolic model of Escherichia coli P0299917 5, version 2.01. It holds 12 reactions and 11 genes.

1. 3-methyl-2-oxobutanoate hydroxymethyltransferase, EC 2.1.2.11
   3-methyl-2-oxobutanoate + H2O + 5,10-Methylenetetrahydrofolate → 2-Dehydropantoate + 5,6,7,8-Tetrahydrofolate  (cytosol)
   Genes: 1116051.3.132.peg
   MetaNetX MNXR3626

2. 2-dehydropantoate 2-reductase, EC 1.1.1.169
   2-Dehydropantoate + H+ + NADPH → NADP+ + (R)-Pantoate  (cytosol)
   Genes: 1116051.3.435.peg

3. pantothenate synthase, EC 6.3.2.1
   beta-alanine + ATP + (R)-Pantoate → AMP + H+ + (R)-Pantothenate + Diphosphate  (cytosol)
   Genes: 1116051.3.131.peg
   MetaNetX MNXR4088

4. Pantothenate Kinase, EC 2.7.1.33
   ATP + (R)-Pantothenate → D-4-Phosphopantothenate + ADP + H+  (cytosol)
   Genes: 1116051.3.3200_7.peg or 1116051.3.5442_7.peg
   Rhea 16376; KEGG R03018; MetaNetX MNXR103050

5. Phosphopantothenate-Cysteine Ligase, EC 6.3.2.-, 6.3.2.5
   D-4-Phosphopantothenate + ATP + L-cysteine → N-((R)-4-Phosphopantothenoyl)-L-cysteine + AMP + H+ + Diphosphate  (cytosol)
   Genes: ECP02999175_RS07095
   Rhea 25159; KEGG R04230; MetaNetX MNXR103120

6. Phosphopantothenoylcysteine Decarboxylase, EC 4.1.1.36
   N-((R)-4-Phosphopantothenoyl)-L-cysteine + H+ → CO2 + Pantetheine 4-phosphate  (cytosol)
   Genes: 1116051.3.3979.peg
   Rhea 16796; KEGG R03269; MetaNetX MNXR103098

7. Phosphopantetheine Adenylyltransferase (Ec 2.7.7.3)
   ATP + H+ + Pantetheine 4-phosphate → Dephospho-CoA + Diphosphate  (cytosol)
   Genes: 1116051.3.3974_15.peg
   MetaNetX MNXR4514

8. Dephospho Coenzyme A Kinase, EC 2.7.1.24
   ATP + Dephospho-CoA → ADP + CoA + H+  (cytosol)
   Genes: 1116051.3.98_12.peg
   Rhea 18248; KEGG R00130; MetaNetX MNXR97762

9. ATP:Pantothenate 4-Phosphotransferase, EC 2.7.1.33
   ATP + pantetheine ⇌ ADP + H+ + Pantetheine 4-phosphate  (cytosol)
   Genes: 1116051.3.3200_7.peg or 1116051.3.5442_7.peg
   MetaNetX MNXR5843

10. (R)-4-Phosphopantothenate:L-Cysteine Ligase Ec:6.3.2.5
   D-4-Phosphopantothenate + CTP + L-cysteine → N-((R)-4-Phosphopantothenoyl)-L-cysteine + CMP + H+ + Diphosphate  (cytosol)
   Genes: 1116051.3.3979.peg
   MetaNetX MNXR4400

11. acyl-carrier protein synthase, EC 2.7.8.7
   apoprotein + CoA → acyl carrier protein + H+ + adenosine 3,5-bismonophosphate(4-)  (cytosol)
   Genes: ECP02999175_RS12410
   MetaNetX MNXR81542

12. [acyl-carrier-protein] phosphodiesterase, EC 3.1.4.14
   acyl carrier protein + H2O → apoprotein + H+ + Pantetheine 4-phosphate  (cytosol)
   Genes: ECP02999175_RS23570
   MetaNetX MNXR81549

Genes: ECP02999175_RS12410, ECP02999175_RS23570, 1116051.3.98_12.peg, 1116051.3.435.peg, 1116051.3.132.peg, 1116051.3.131.peg, 1116051.3.3200_7.peg, 1116051.3.5442_7.peg, 1116051.3.3979.peg, ECP02999175_RS07095, 1116051.3.3974_15.peg